Phenylalanine metabolism in Salmonella enterica enterica sv Typhimurium LT2
Subsystem of AGORA2 Salmonella enterica enterica sv Typhimurium LT2, a genome-scale metabolic model of Salmonella enterica enterica sv Typhimurium LT2, version 2.01. It holds 11 reactions and 18 genes.

1. 3-deoxy-D-arabino-heptulosonate 7-phosphate synthetase, EC 4.1.2.15
   D-Erythrose 4-phosphate + H2O + Phosphoenolpyruvate => 2-Dehydro-3-deoxy-D-arabino-heptonate 7-phosphate + phosphate  (cytosol)
   Genes: 99287.1.peg.1304 or 99287.1.peg.2579 or 99287.1.peg.728

2. 3-dehydroquinate synthase, EC 4.2.3.4
   2-Dehydro-3-deoxy-D-arabino-heptonate 7-phosphate => 3-Dehydroquinate + phosphate  (cytosol)
   Genes: 99287.1.peg.3366

3. 3-dehydroquinate dehydratase, irreversible, EC 4.2.1.10
   3-Dehydroquinate => 3-Dehydroshikimate + H2O  (cytosol)
   Genes: 99287.1.peg.1315

4. shikimate dehydrogenase, EC 1.1.1.25
   3-Dehydroshikimate + H+ + NADPH <=> NADP+ + Shikimate  (cytosol)
   Genes: 99287.1.peg.1316 or 99287.1.peg.3282 or 99287.1.peg.3732

5. shikimate kinase, EC 2.7.1.71
   ATP + Shikimate => ADP + H+ + Shikimate 5-phosphate  (cytosol)
   Genes: 99287.12.3685_1.peg or 99287.12.3686_1.peg or 99287.12.413_3.peg

6. 3-phosphoshikimate 1-carboxyvinyltransferase, EC 2.5.1.19
   Phosphoenolpyruvate + Shikimate 5-phosphate <=> 5-O-(1-Carboxyvinyl)-3-phosphoshikimate + phosphate  (cytosol)
   Genes: 99287.12.1031_6.peg

7. chorismate synthase, EC 4.2.3.5
   5-O-(1-Carboxyvinyl)-3-phosphoshikimate => chorismate + phosphate  (cytosol)
   Genes: 99287.12.2523.peg

8. chorismate mutase, EC 5.4.99.5
   chorismate => Prephenate  (cytosol)
   Genes: 99287.12.2811_10_13.peg or 99287.12.2813_10_23.peg

9. L-arogenate:2-oxoglutarate aminotransferase, EC 2.6.1.57
   L-Arogenate + Oxaloacetate <=> L-aspartate + Prephenate  (cytosol)
   Genes: 99287.12.1051_21.peg or 99287.12.2195_20.peg or 99287.12.4468_16.peg

10. prephenate dehydratase, EC 4.2.1.51
   H+ + Prephenate => CO2 + H2O + keto-phenylpyruvate  (cytosol)
   Genes: 99287.12.2811_10_13.peg

11. Phenylalanine Transaminase, EC 2.6.1.1, 2.6.1.42, 2.6.1.5, 2.6.1.57, 2.6.1.58, 2.6.1.9
   2-Oxoglutarate + L-phenylalanine <=> L-glutamate + keto-phenylpyruvate  (cytosol)
   Genes: 99287.12.1051_21.peg or 99287.12.2195_20.peg or 99287.12.4468_16.peg

Genes: 99287.12.2811_10_13.peg, 99287.12.2813_10_23.peg, 99287.12.2523.peg, 99287.1.peg.1304, 99287.1.peg.2579, 99287.1.peg.728, 99287.1.peg.3366, 99287.1.peg.1315, 99287.12.1051_21.peg, 99287.12.2195_20.peg, 99287.12.4468_16.peg, 99287.12.1031_6.peg, 99287.1.peg.1316, 99287.1.peg.3282, 99287.1.peg.3732, 99287.12.3685_1.peg, 99287.12.3686_1.peg, 99287.12.413_3.peg